One subsystem of The Consensus Genome-Scale Metabolic Model of Yeast (hongzhonglu/digital_cell_course), a genome-scale metabolic model of Saccharomyces cerevisiae S288C: 9 reactions and 9 genes.

1. 5,10-methylenetetrahydrofolate reductase (NADPH), EC 1.5.1.20
   5,10-methylenetetrahydrofolate + H+ + NADPH → 5-methyltetrahydrofolate + NADP(+)  (cytoplasm)
   Genes: MET13 or MET12
   Evidence: PMID 21623372
   Note: model.S(601,63) curated (PR #222)

2. methylenetetrahydrofolate dehydrogenase (NADP), EC 1.5.1.5, 3.5.4.9, 6.3.4.3
   5,10-methylenetetrahydrofolate + NADP(+) ⇌ 5,10-methenyl-THF + NADPH  (cytoplasm)
   Genes: ADE3

3. methenyltetrahydrofolate cyclohydrolase, EC 1.5.1.5, 3.5.4.9, 6.3.4.3
   5,10-methenyl-THF + H2O ⇌ 10-formyl-THF + H+  (cytoplasm)
   Genes: ADE3

4. formate-tetrahydrofolate ligase, EC 1.5.1.5, 3.5.4.9, 6.3.4.3
   ATP + formate + THF ⇌ 10-formyl-THF + ADP + phosphate  (cytoplasm)
   Genes: ADE3
   Evidence: PMID 10871621, 1916088, 8852837

5. formate-tetrahydrofolate ligase, EC 1.5.1.5, 3.5.4.9, 6.3.4.3
   ATP + formate + THF ⇌ 10-formyl-THF + ADP + phosphate  (mitochondrion)
   Genes: MIS1
   Evidence: PMID 10871621, 1916088, 8852837

6. methenyltetrahydrifikate cyclohydrolase, EC 1.5.1.5, 3.5.4.9, 6.3.4.3
   5,10-methenyl-THF + H2O ⇌ 10-formyl-THF + H+  (mitochondrion)
   Genes: MIS1

7. methylenetetrahydrofolate dehydrogenase (NAD), EC 1.5.1.15
   5,10-methylenetetrahydrofolate + NAD → 5,10-methenyl-THF + NADH  (cytoplasm)
   Genes: MTD1

8. methylenetetrahydrofolate dehydrogenase (NADP), EC 1.5.1.5, 3.5.4.9, 6.3.4.3
   5,10-methylenetetrahydrofolate + NADP(+) ⇌ 5,10-methenyl-THF + NADPH  (mitochondrion)
   Genes: MIS1
   Evidence: PMID 10871621, 1916088, 8852837

9. tetrahydrofolate aminomethyltransferase, EC 1.4.4.2, 1.8.1.4, 2.1.2.10
   5,10-methenyl-THF + H2O → 5-formyltetrahydrofolic acid + H+  (mitochondrion)
   Genes: GCV3 and GCV1 and LPD1 and GCV2

Genes: MET13, MET12, ADE3, MIS1, MTD1, GCV3, GCV1, LPD1, GCV2

Subsystem: One carbon pool by folate